Transport, outer membrane in Cereibacter sphaeroides
Subsystem of Rhodobacter_sphaeroides_metabolic_model_iRsp1095 (DanniD3/REI601M_lokaverkefni), a genome-scale metabolic model of Cereibacter sphaeroides. It holds 151 reactions and 1 gene.

reaction | equation | compartment | EC | gene rule | PMID
RXN0953: arginine transport via diffusion | L-Arginine [extracellular] <=> L-Arginine [periplasm] | several | - | RSP_0842 | -
RXN0954: histidine transport via diffusion | L-Histidine [extracellular] <=> L-Histidine [periplasm] | several | - | RSP_0842 | -
RXN0955: lysine transport via diffusion | L-Lysine [extracellular] <=> L-Lysine [periplasm] | several | - | RSP_0842 | -
RXN0956: cysteine transport via diffusion | L-Cysteine [extracellular] <=> L-Cysteine [periplasm] | several | - | RSP_0842 | -
RXN0957: glutamine transport via diffusion | L-Glutamine [extracellular] <=> L-Glutamine [periplasm] | several | - | RSP_0842 | -
RXN0958: L-leucine transport via diffusion | L-Leucine [extracellular] <=> L-Leucine [periplasm] | several | - | RSP_0842 | -
RXN0959: L-isoleucine transport via diffusion | L-Isoleucine [extracellular] <=> L-Isoleucine [periplasm] | several | - | RSP_0842 | -
RXN0960: L-valine transport via diffusion | L-Valine [extracellular] <=> L-Valine [periplasm] | several | - | RSP_0842 | -
RXN0961: L-methionine transport via diffusion | L-Methionine [extracellular] <=> L-Methionine [periplasm] | several | - | RSP_0842 | -
RXN0963: D-Alanyl-D-alanine transport via diffusion | D-Alanyl-D-alanine [extracellular] <=> D-Alanyl-D-alanine [periplasm] | several | - | RSP_0842 | -
RXN0964: oligopeptide (tetrapeptide) transport via diffusion | L-alanine-D-glutamate-meso-2,6-diaminoheptanedioate-D-alanine [extracellular] <=> L-alanine-D-glutamate-meso-2,6-diaminoheptanedioate-D-alanine [periplasm] | several | - | RSP_0842 | -
RXN0965: glutathione transport via diffusion | Glutathione [extracellular] <=> Glutathione [periplasm] | several | - | RSP_0842 | -
RXN0966: Glutathione disulfide transport via diffusion | Glutathionedisulfide [extracellular] <=> Glutathionedisulfide [periplasm] | several | - | RSP_0842 | -
RXN0967: cobalamin transport via diffusion | Cobamidecoenzyme [extracellular] <=> Cobamidecoenzyme [periplasm] | several | - | RSP_0842 | -
RXN0968: Cu2+ transport via diffusion | Cu2+ [extracellular] <=> Cu2+ [periplasm] | several | - | RSP_0842 | -
RXN0969: zinc transport via diffusion | Zinc [extracellular] <=> Zinc [periplasm] | several | - | RSP_0842 | -
RXN0970: Mn+2 transport via diffusion | Mn2 [extracellular] <=> Mn2 [periplasm] | several | - | RSP_0842 | -
RXN0971: Fe+2 transport via diffusion | Fe2 [extracellular] <=> Fe2 [periplasm] | several | - | RSP_0842 | -
RXN0972: Co2+ transport via diffusion | Co2 [extracellular] <=> Co2 [periplasm] | several | - | RSP_0842 | -
RXN0973: heme transport via diffusion | Heme [extracellular] <=> Heme [periplasm] | several | - | RSP_0842 | -
RXN0974: thiosulfate transport via diffusion | Thiosulfate [extracellular] <=> thiosulfate [periplasm] | several | - | RSP_0842 | -
RXN0975: sulfate transport via diffusion | sulfate [extracellular] <=> sulfate [periplasm] | several | - | RSP_0842 | -
RXN0976: molybdate transport via diffusion | Molybdate [extracellular] <=> Molybdate [periplasm] | several | - | RSP_0842 | -
RXN0977: thiamine transport via diffusion | thiamine [extracellular] <=> thiamine [periplasm] | several | - | RSP_0842 | -
RXN0978: putrescine transport via diffusion | putrescine [extracellular] <=> putrescine [periplasm] | several | - | RSP_0842 | -
RXN0979: spermidine transport via diffusion | spermidine [extracellular] <=> spermidine [periplasm] | several | - | RSP_0842 | -
RXN0980: Fe3+ transport via diffusion | Fe3 [extracellular] <=> Fe3 [periplasm] | several | - | RSP_0842 | -
RXN0981: glycine betaine transport via diffusion | betaine [extracellular] <=> betaine [periplasm] | several | - | RSP_0842 | -
RXN0982: proline transport via diffusion | L-proline [extracellular] <=> L-proline [periplasm] | several | - | RSP_0842 | -
RXN0983: choline transport via diffusion | choline [extracellular] <=> choline [periplasm] | several | - | RSP_0842 | -
RXN0985: Maltose transport via diffusion | Maltose [extracellular] <=> Maltose [periplasm] | several | - | RSP_0842 | -
RXN0986: glycerol-3-phosphate transport via diffusion | glycerol-3-phosphate [extracellular] <=> glycerol-3-phosphate [periplasm] | several | - | RSP_0842 | -
RXN0987: sorbitol transport via diffusion | D-Sorbitol [extracellular] <=> D-Sorbitol [periplasm] | several | - | RSP_0842 | -
RXN0988: Mannitol transport via diffusion | Mannitol [extracellular] <=> Mannitol [periplasm] | several | - | RSP_0842 | -
RXN0989: sucrose transport via diffusion | Sucrose [extracellular] <=> Sucrose [periplasm] | several | - | RSP_0842 | -
RXN0990: trehalose transport via diffusion | alpha,alpha-Trehalose [extracellular] <=> alpha,alpha-Trehalose [periplasm] | several | - | RSP_0842 | -
RXN0991: glycerol transport via diffusion | Glycerol [extracellular] <=> Glycerol [periplasm] | several | - | RSP_0842 | -
RXN0992: D-ribose transport via diffusion | D-Ribose [extracellular] <=> D-Ribose [periplasm] | several | - | RSP_0842 | -
RXN0993: D-xylose transport via diffusion | D-Xylose [extracellular] <=> D-Xylose [periplasm] | several | - | RSP_0842 | -
RXN0994: D-fructose transport via diffusion | D-Fructose [extracellular] <=> D-Fructose [periplasm] | several | - | RSP_0842 | -
RXN0995: phosphate transport via diffusion | Orthophosphate [extracellular] <=> Orthophosphate [periplasm] | several | - | RSP_0842 | -
RXN0996: L-glutamate transport via diffusion | L-Glutamate [extracellular] <=> L-Glutamate [periplasm] | several | - | RSP_0842 | -
RXN0997: L-aspartate transport via diffusion | L-Aspartate [extracellular] <=> L-Aspartate [periplasm] | several | - | RSP_0842 | -
RXN0998: L-asparagine transport via diffusion | L-Asparagine [extracellular] <=> L-Asparagine [periplasm] | several | - | RSP_0842 | -
RXN0999: H2O transport via diffusion | H2O [extracellular] <=> H2O [periplasm] | several | - | RSP_0842 | -
RXN1000: Ammonia transport via diffusion | NH3 [extracellular] <=> NH3 [periplasm] | several | - | RSP_0842 | -
RXN1001: Sodium transport via diffusion | Sodium [extracellular] <=> Sodium [periplasm] | several | - | RSP_0842 | -
RXN1002: Calcium transport via diffusion | Calcium [extracellular] <=> Calcium [periplasm] | several | - | RSP_0842 | -
RXN1003: CO2 transport via diffusion | CO2 [extracellular] <=> CO2 [periplasm] | several | - | RSP_0842 | -
RXN1004: O2 transport via diffusion | Oxygen [extracellular] <=> Oxygen [periplasm] | several | - | RSP_0842 | -
RXN1005: Succinate transport via diffusion | Succinate [extracellular] <=> Succinate [periplasm] | several | - | RSP_0842 | -
RXN1006: Malate transport via diffusion | (S)-Malate [extracellular] <=> (S)-Malate [periplasm] | several | - | RSP_0842 | -
RXN1007: Fumarate transport via diffusion | Fumarate [extracellular] <=> Fumarate [periplasm] | several | - | RSP_0842 | -
RXN1008: Pyruvate transport via diffusion | Pyruvate [extracellular] <=> Pyruvate [periplasm] | several | - | RSP_0842 | -
RXN1009: 2-Oxobutanoate transport via diffusion | 2-Oxobutanoate [extracellular] <=> 2-Oxobutanoate [periplasm] | several | - | RSP_0842 | -
RXN1010: 2-Oxopentanoic acid transport via diffusion | 2-Oxopentanoicacid [extracellular] <=> 2-Oxopentanoicacid [periplasm] | several | - | RSP_0842 | -
RXN1011: 3'-AMP transport via diffusion | 3'-AMP [extracellular] <=> 3'-AMP [periplasm] | several | - | RSP_0842 | -
RXN1012: 3'-UMP transport via diffusion | 3'-UMP [extracellular] <=> 3'-UMP [periplasm] | several | - | RSP_0842 | -
RXN1013: 3'-GMP transport via diffusion | 3'-GMP [extracellular] <=> 3'-GMP [periplasm] | several | - | RSP_0842 | -
RXN1014: 3'-CMP transport via diffusion | 3'-CMP [extracellular] <=> 3'-CMP [periplasm] | several | - | RSP_0842 | -
RXN1015: D-Alanine transport via diffusion | D-Alanine [extracellular] <=> D-Alanine [periplasm] | several | - | RSP_0842 | -
RXN1016: L-Alanine transport via diffusion | L-Alanine [extracellular] <=> L-Alanine [periplasm] | several | - | RSP_0842 | -
RXN1017: L-Glycine transport via diffusion | Glycine [extracellular] <=> Glycine [periplasm] | several | - | RSP_0842 | -
RXN1018: Citrate transport via diffusion | Citrate [extracellular] <=> Citrate [periplasm] | several | - | RSP_0842 | -
RXN1019: Mannose transport via diffusion | D-Mannose [extracellular] <=> D-Mannose [periplasm] | several | - | RSP_0842 | -
RXN1092: Nickel transport via diffusion | Nickel [extracellular] <=> Nickel [periplasm] | several | - | RSP_0842 | -
RXN1102: Glucose transport via diffusion | D-Glucose [extracellular] <=> D-Glucose [periplasm] | several | - | RSP_0842 | -
RXN1105: Acetate transport via diffusion | Acetate [extracellular] <=> Acetate [periplasm] | several | - | RSP_0842 | -
RXN1108: L-phenylalanine transport via diffusion | L-Phenylalanine [extracellular] <=> L-Phenylalanine [periplasm] | several | - | RSP_0842 | -
RXN1111: L-Tryptophan transport via diffusion | L-Tryptophan [extracellular] <=> L-Tryptophan [periplasm] | several | - | RSP_0842 | -
RXN1114: L-Serine transport via diffusion | L-Serine [extracellular] <=> L-Serine [periplasm] | several | - | RSP_0842 | -
RXN1117: L-Threonine transport via diffusion | L-Threonine [extracellular] <=> L-Threonine [periplasm] | several | - | RSP_0842 | -
RXN1120: Glyoxylate transport via diffusion | Glyoxylate [extracellular] <=> Glyoxylate [periplasm] | several | - | RSP_0842 | -
RXN1123: Formate transport via diffusion | Formate [extracellular] <=> Formate [periplasm] | several | - | RSP_0842 | -
RXN1126: Formaldehyde transport via diffusion | Formaldehyde [extracellular] <=> Formaldehyde [periplasm] | several | - | RSP_0842 | -
RXN1129: L-Ornithine transport via diffusion | L-Ornithine [extracellular] <=> L-Ornithine [periplasm] | several | - | RSP_0842 | -
RXN1135: Urea transport via diffusion | Urea [extracellular] <=> Urea [periplasm] | several | - | RSP_0842 | -
RXN1138: Beta-Alanine transport via diffusion | beta-Alanine [extracellular] <=> beta-Alanine [periplasm] | several | - | RSP_0842 | -
RXN1141: Uracil transport via diffusion | Uracil [extracellular] <=> Uracil [periplasm] | several | - | RSP_0842 | -
RXN1144: Cytosine transport via diffusion | Cytosine [extracellular] <=> Cytosine [periplasm] | several | - | RSP_0842 | -
RXN1147: Benzoate transport via diffusion | Benzoate [extracellular] <=> Benzoate [periplasm] | several | - | RSP_0842 | -
RXN1150: (R)-Lactate transport via diffusion | (R)-Lactate [extracellular] <=> (R)-Lactate [periplasm] | several | - | RSP_0842 | -
RXN1153: (S)-Lactate transport via diffusion | (S)-Lactate [extracellular] <=> (S)-Lactate [periplasm] | several | - | RSP_0842 | -
RXN1156: (R)-Malate transport via diffusion | (R)-Malate [extracellular] <=> (R)-Malate [periplasm] | several | - | RSP_0842 | -
RXN1159: Magnesium transport via diffusion | Magnesium [extracellular] <=> Magnesium [periplasm] | several | - | RSP_0842 | -
RXN1162: Gluconate transport via diffusion | D-Gluconicacid [extracellular] <=> D-Gluconicacid [periplasm] | several | - | RSP_0842 | -
RXN1165: D-Glucuronate transport via diffusion | D-Glucuronate [extracellular] <=> D-Glucuronate [periplasm] | several | - | RSP_0842 | -
RXN1168: Potassium transport via diffusion | Potassium [extracellular] <=> Potassium [periplasm] | several | - | RSP_0842 | -
RXN1171: Adenine transport via diffusion | Adenine [extracellular] <=> Adenine [periplasm] | several | - | RSP_0842 | -
RXN1177: Thymine transport via diffusion | Thymine [extracellular] <=> Thymine [periplasm] | several | - | RSP_0842 | -
RXN1180: Guanine transport via diffusion | Guanine [extracellular] <=> Guanine [periplasm] | several | - | RSP_0842 | -
RXN1183: Riboflavin transport via diffusion | Riboflavin [extracellular] <=> Riboflavin [periplasm] | several | - | RSP_0842 | -
RXN1186: Hypoxanthine transport via diffusion | Hypoxanthine [extracellular] <=> Hypoxanthine [periplasm] | several | - | RSP_0842 | -
RXN1189: Xanthine transport via diffusion | Xanthine [extracellular] <=> Xanthine [periplasm] | several | - | RSP_0842 | -
RXN1192: 5,6-Dihydrouracil transport via diffusion | 5,6-Dihydrouracil [extracellular] <=> 5,6-Dihydrouracil [periplasm] | several | - | RSP_0842 | -
RXN1195: Cobinamide transport via diffusion | Cobinamide [extracellular] <=> Cobinamide [periplasm] | several | - | RSP_0842 | -
RXN1197: Taurine transport via diffusion | Taurine [extracellular] <=> Taurine [periplasm] | several | - | RSP_0842 | -
RXN1200: D-Glycerate transport via diffusion | D-Glycerate [extracellular] <=> D-Glycerate [periplasm] | several | - | RSP_0842 | -
RXN1203: Ethanol transport via diffusion | Ethanol [extracellular] <=> Ethanol [periplasm] | several | - | RSP_0842 | -
RXN1206: Hydrogen transport via diffusion | Hydrogen [extracellular] <=> Hydrogen [periplasm] | several | - | RSP_0842 | -
RXN1209: D-phenylalanine transport via diffusion | D-Phenylalanine [extracellular] <=> D-Phenylalanine [periplasm] | several | - | RSP_0842 | -
RXN1212: Nitrite transport via diffusion | Nitrite [extracellular] <=> Nitrite [periplasm] | several | - | RSP_0842 | -
RXN1215: Nitrate  transport via diffusion | Nitrate [extracellular] <=> Nitrate [periplasm] | several | - | RSP_0842 | -
RXN1218: Nitrogen transport via diffusion | Nitrogen [extracellular] <=> Nitrogen [periplasm] | several | - | RSP_0842 | -
RXN1221: Propanoate  transport via diffusion | Propanoate [extracellular] <=> Propanoate [periplasm] | several | - | RSP_0842 | -
RXN1224: D-Arabitol transport via diffusion | D-Arabitol [extracellular] <=> D-Arabitol [periplasm] | several | - | RSP_0842 | -
RXN1227: L-Cysteate transport via diffusion | L-Cysteate [extracellular] <=> L-Cysteate [periplasm] | several | - | RSP_0842 | -
RXN1230: D-Aspartate transport via diffusion | D-Aspartate [extracellular] <=> D-Aspartate [periplasm] | several | - | RSP_0842 | -
RXN1233: 2',3'-Cyclic AMP  transport via diffusion | 2',3'-CyclicAMP [extracellular] <=> 2',3'-CyclicAMP [periplasm] | several | - | RSP_0842 | -
RXN1236: 2',3'-Cyclic CMP  transport via diffusion | 2',3'-CyclicCMP [extracellular] <=> 2',3'-CyclicCMP [periplasm] | several | - | RSP_0842 | -
RXN1239: 2',3'-Cyclic UMP  transport via diffusion | 2',3'-CyclicUMP [extracellular] <=> 2',3'-CyclicUMP [periplasm] | several | - | RSP_0842 | -
RXN1242: 2',3'-Cyclic GMP  transport via diffusion | 2',3'-CyclicGMP [extracellular] <=> 2',3'-CyclicGMP [periplasm] | several | - | RSP_0842 | -
RXN1245: D-Arabinose transport via diffusion | D-Arabinose [extracellular] <=> D-Arabinose [periplasm] | several | - | RSP_0842 | -
RXN1248: Xylitol transport via diffusion | Xylitol [extracellular] <=> Xylitol [periplasm] | several | - | RSP_0842 | -
RXN1251: Choline phosphate transport via diffusion | Cholinephosphate [extracellular] <=> Cholinephosphate [periplasm] | several | - | RSP_0842 | -
RXN1255: Ribitol transport via diffusion | Ribitol [extracellular] <=> Ribitol [periplasm] | several | - | RSP_0842 | -
RXN1258: Glycolate  transport via diffusion | Glycolate [extracellular] <=> Glycolate [periplasm] | several | - | RSP_0842 | -
RXN1261: 2-Oxoglutarate  transport via diffusion | 2-Oxoglutarate [extracellular] <=> 2-Oxoglutarate [periplasm] | several | - | RSP_0842 | -
RXN1264: 4-Hydroxy-2-oxoglutarate  transport via diffusion | 4-Hydroxy-2-oxoglutarate [extracellular] <=> 4-Hydroxy-2-oxoglutarate [periplasm] | several | - | RSP_0842 | -
RXN1267: D-Altronate  transport via diffusion | D-Altronate [extracellular] <=> D-Altronate [periplasm] | several | - | RSP_0842 | -
RXN1270: Deoxyribose  transport via diffusion | Deoxyribose [extracellular] <=> Deoxyribose [periplasm] | several | - | RSP_0842 | -
RXN1277: Cys-Gly transport via diffusion | Cys-Gly [extracellular] <=> Cys-Gly [periplasm] | several | - | RSP_0842 | -
RXN1280: Hippurate  transport via diffusion | Hippurate [extracellular] <=> Hippurate [periplasm] | several | - | RSP_0842 | -
RXN1283: Chitobiose  transport via diffusion | Chitobiose [extracellular] <=> Chitobiose [periplasm] | several | - | RSP_0842 | -
RXN1287: D-1-Aminopropan-2-ol O-phosphate  transport via diffusion | D-1-Aminopropan-2-olO-phosphate [extracellular] <=> D-1-Aminopropan-2-olO-phosphate [periplasm] | several | - | RSP_0842 | -
RXN1292: Acetamide  transport via diffusion | Acetamide [extracellular] <=> Acetamide [periplasm] | several | - | RSP_0842 | -
RXN1301: (R)-2-Methylmalate  transport via diffusion | (R)-2-Methylmalate [extracellular] <=> (R)-2-Methylmalate [periplasm] | several | - | RSP_0842 | -
RXN1305: 3-Phospho-D-glycerate  transport via diffusion | 3-Phospho-D-glycerate [extracellular] <=> 3-Phospho-D-glycerate [periplasm] | several | - | RSP_0842 | -
RXN1309: Hydrogen sulfide transport via diffusion | Hydrogensulfide [extracellular] <=> Hydrogensulfide [periplasm] | several | - | RSP_0842 | -
RXN1327: Biotin transport via diffusion | Biotin [extracellular] <=> Biotin [periplasm] | several | - | RSP_0842 | -
RXN1330: Nicotinate transport via diffusion | Nicotinate [extracellular] <=> Nicotinate [periplasm] | several | - | RSP_0842 | -
RXN1332: Photon transport | Photon [extracellular] => Photon [cytosol] | several | - | - | -
RXN1336: Dimethyl sulfoxide transport via diffusion | Dimethylsulfoxide [extracellular] <=> Dimethylsulfoxide [periplasm] | several | - | RSP_0842 | -
RXN1337: Dimethyl sulfide transport via diffusion | Dimethylsulfide [extracellular] <=> Dimethylsulfide [periplasm] | several | - | RSP_0842 | -
RXN1360: Methanol  transport via diffusion | Methanol [extracellular] <=> Methanol [periplasm] | several | - | RSP_0842 | -
RXN1363: 5'-Methylthioadenosine  transport via diffusion | 5'-Methylthioadenosine [extracellular] <=> 5'-Methylthioadenosine [periplasm] | several | - | RSP_0842 | -
RXN1366: Glycolaldehyde  transport via diffusion | Glycolaldehyde [extracellular] <=> Glycolaldehyde [periplasm] | several | - | RSP_0842 | -
RXN1369: Methanethiol  transport via diffusion | Methanethiol [extracellular] <=> Methanethiol [periplasm] | several | - | RSP_0842 | -
RXN1372: meso-Tartaric acid  transport via diffusion | meso-Tartaricacid [extracellular] <=> meso-Tartaricacid [periplasm] | several | - | RSP_0842 | -
RXN1375: 4-Coumarate  transport via diffusion | 4-Coumarate [extracellular] <=> 4-Coumarate [periplasm] | several | - | RSP_0842 | -
RXN1378: Selenide  transport via diffusion | Selenide [extracellular] <=> Selenide [periplasm] | several | - | RSP_0842 | -
RXN1381: 5-Methylcytosine  transport via diffusion | 5-Methylcytosine [extracellular] <=> 5-Methylcytosine [periplasm] | several | - | RSP_0842 | -
RXN1384: Aminoacetaldehyde  transport via diffusion | Aminoacetaldehyde [extracellular] <=> Aminoacetaldehyde [periplasm] | several | - | RSP_0842 | -
RXN1387: Ethanolamine  transport via diffusion | Ethanolamine [extracellular] <=> Ethanolamine [periplasm] | several | - | RSP_0842 | -
RXN1390: Dethiobiotin transport via diffusion | Dethiobiotin [extracellular] <=> Dethiobiotin [periplasm] | several | - | RSP_0842 | -
RXN1394: 5'-Deoxyadenosine  transport via diffusion | 5'-Deoxyadenosine [extracellular] <=> 5'-Deoxyadenosine [periplasm] | several | - | RSP_0842 | -
RXN1412: 3-Sulfopyruvate  transport via diffusion | 3-Sulfopyruvate [extracellular] <=> 3-Sulfopyruvate [periplasm] | several | - | RSP_0842 | -
RXN1418: 4-Aminobutyraldehyde  transport via diffusion | 4-Aminobutyraldehyde [extracellular] <=> 4-Aminobutyraldehyde [periplasm] | several | - | RSP_0842 | -
RXN1421: D-Proline transport via diffusion | D-Proline [extracellular] <=> D-Proline [periplasm] | several | - | RSP_0842 | -
RXN1440: H+ transport via diffusion | H [extracellular] <=> H [periplasm] | several | - | RSP_0842 | -
RXN1448: Sulfite  transport via diffusion | Sulfite [extracellular] <=> Sulfite [periplasm] | several | - | RSP_0842 | -